Biosynthesis of secondary metabolites - Cronobacter universalis (part 3 of 3)
KEGG pathway cui01110
Organism: Cronobacter universalis (Prokaryotes > Bacteria > Enterobacteria > Cronobacter)
Derived from the reference map by orthology, which does not show that the pathway is active here.
Only part of this genome's gene assignments is listed here.

Further reactions
  L-Ornithine <=> Putrescine. L-Ornithine <=> Putrescine + CO2 (R00670, EC 4.1.1.17). Catalysed by ornithine decarboxylase: AFK65_16655.
  S-Adenosylmethioninamine + Putrescine <=> Spermidine. S-Adenosylmethioninamine + Putrescine <=> 5'-Methylthioadenosine + Spermidine (R01920, EC 2.5.1.16). Catalysed by spermidine synthase: AFK65_03755.
  sn-Glycerol 3-phosphate <=> Glycerone phosphate. sn-Glycerol 3-phosphate + NAD+ <=> Glycerone phosphate + NADH + H+ (R00842, EC 1.1.1.94). Catalysed by glycerol-3-phosphate dehydrogenase (NAD(P)+): AFK65_19270.
  sn-Glycerol 3-phosphate <=> Glycerone phosphate. sn-Glycerol 3-phosphate + NADP+ <=> Glycerone phosphate + NADPH + H+ (R00844, EC 1.1.1.94). Catalysed by glycerol-3-phosphate dehydrogenase (NAD(P)+): AFK65_19270.
  sn-Glycerol 3-phosphate <=> Glycerone phosphate. sn-Glycerol 3-phosphate + FAD <=> Glycerone phosphate + FADH2 (R00848, EC 1.1.5.3). Catalysed by glycerol-3-phosphate dehydrogenase: glpD (AFK65_18420).
  sn-Glycerol 3-phosphate <=> 1-Acyl-sn-glycerol 3-phosphate. sn-Glycerol 3-phosphate + Acyl-CoA <=> 1-Acyl-sn-glycerol 3-phosphate + CoA (R00851, EC 2.3.1.15). Catalysed by glycerol-3-phosphate O-acyltransferase: AFK65_17630.
  sn-Glycerol 3-phosphate <=> 1-Acyl-sn-glycerol 3-phosphate. Acyl phosphate + sn-Glycerol 3-phosphate <=> 1-Acyl-sn-glycerol 3-phosphate + Orthophosphate (R12241, EC 2.3.1.275). Catalysed by acyl phosphate:glycerol-3-phosphate acyltransferase: AFK65_16335.
  D-Ribulose 5-phosphate <=> D-Xylulose 5-phosphate (R01529, EC 5.1.3.1). Catalysed by ribulose-phosphate 3-epimerase: AFK65_18240.
  2-Polyprenyl-6-methoxyphenol <=> 2-Polyprenyl-6-methoxy-1,4-benzoquinone. 2-Polyprenyl-6-methoxyphenol + Oxygen <=> 2-Polyprenyl-6-methoxy-1,4-benzoquinone + H2O (R08773, EC 1.14.13.-). Catalysed by 2-octaprenyl-6-methoxyphenol hydroxylase: AFK65_15990.
  2-Polyprenyl-6-methoxy-1,4-benzoquinone <=> 2-Polyprenyl-3-methyl-6-methoxy-1,4-benzoquinone. 2-Polyprenyl-6-methoxy-1,4-benzoquinone + S-Adenosyl-L-methionine <=> 2-Polyprenyl-3-methyl-6-methoxy-1,4-benzoquinone + S-Adenosyl-L-homocysteine (R08774). Catalysed by demethylmenaquinone methyltransferase / 2-methoxy-6-polyprenyl-1,4-benzoquinol methylase: ubiE.
  2-Polyprenyl-3-methyl-6-methoxy-1,4-benzoquinone <=> 2-Polyprenyl-3-methyl-5-hydroxy-6-methoxy-1,4-benzoquinone. 2-Polyprenyl-3-methyl-6-methoxy-1,4-benzoquinone + Reduced acceptor + Oxygen <=> 2-Polyprenyl-3-methyl-5-hydroxy-6-methoxy-1,4-benzoquinone + Acceptor + H2O (R08775, EC 1.14.13.-). Catalysed by 3-demethoxyubiquinol 3-hydroxylase: ubiF.
  D-Fructose 6-phosphate <=> D-Fructose 1,6-bisphosphate. ATP + D-Fructose 6-phosphate <=> ADP + D-Fructose 1,6-bisphosphate (R00756, EC 2.7.1.11). Catalysed by 6-phosphofructokinase 1: AFK65_19235; 6-phosphofructokinase 2: AFK65_08360.
  D-Fructose 1,6-bisphosphate <=> Glycerone phosphate + D-Glyceraldehyde 3-phosphate (R01068, EC 4.1.2.13). Catalysed by fructose-bisphosphate aldolase, class II: AFK65_16045; fructose-bisphosphate aldolase, class I: AFK65_13055.
  D-Glyceraldehyde 3-phosphate <=> Glycerone phosphate (R01015, EC 5.3.1.1). Catalysed by triosephosphate isomerase (TIM): AFK65_00405.
  D-Glyceraldehyde 3-phosphate <=> 3-Phospho-D-glyceroyl phosphate. D-Glyceraldehyde 3-phosphate + Orthophosphate + NAD+ <=> 3-Phospho-D-glyceroyl phosphate + NADH + H+ (R01061, EC 1.2.1.12). Catalysed by glyceraldehyde 3-phosphate dehydrogenase (phosphorylating): AFK65_04390, AFK65_08190.
  D-Glyceraldehyde 3-phosphate + D-Fructose 6-phosphate <=> D-Erythrose 4-phosphate + D-Xylulose 5-phosphate. D-Fructose 6-phosphate + D-Glyceraldehyde 3-phosphate <=> D-Erythrose 4-phosphate + D-Xylulose 5-phosphate (R01067, EC 2.2.1.1). Catalysed by transketolase: AFK65_05455, AFK65_05460, AFK65_14400, AFK65_16065.
  D-Glyceraldehyde 3-phosphate + Sedoheptulose 7-phosphate <=> D-Xylulose 5-phosphate + D-Ribose 5-phosphate. Sedoheptulose 7-phosphate + D-Glyceraldehyde 3-phosphate <=> D-Ribose 5-phosphate + D-Xylulose 5-phosphate (R01641, EC 2.2.1.1). Catalysed by transketolase: AFK65_05455, AFK65_05460, AFK65_14400, AFK65_16065.
  D-Ribose 5-phosphate <=> 5-Phospho-alpha-D-ribose 1-diphosphate. ATP + D-Ribose 5-phosphate <=> AMP + 5-Phospho-alpha-D-ribose 1-diphosphate (R01049, EC 2.7.6.1). Catalysed by ribose-phosphate pyrophosphokinase: AFK65_11460, AFK65_18120.
  D-Ribose 5-phosphate <=> D-Ribulose 5-phosphate (R01056, EC 5.3.1.6). Catalysed by ribose 5-phosphate isomerase A: AFK65_16020.
  D-Glyceraldehyde 3-phosphate + Sedoheptulose 7-phosphate <=> D-Erythrose 4-phosphate + D-Fructose 6-phosphate. Sedoheptulose 7-phosphate + D-Glyceraldehyde 3-phosphate <=> D-Erythrose 4-phosphate + D-Fructose 6-phosphate (R08575, EC 2.2.1.2). Catalysed by transaldolase: AFK65_03250, AFK65_14395.
  D-Fructose 6-phosphate <=> D-Fructose 1,6-bisphosphate. D-Fructose 1,6-bisphosphate + H2O <=> D-Fructose 6-phosphate + Orthophosphate (R00762, EC 3.1.3.11). Catalysed by fructose-1,6-bisphosphatase II: AFK65_00425; fructose-1,6-bisphosphatase I: AFK65_16930.
  2-Oxoadipate <=> Glutaryl-CoA. 2-Oxoadipate + CoA + NAD+ <=> Glutaryl-CoA + CO2 + NADH + H+ (R01933, EC 1.2.1.-). Catalysed by dihydrolipoyl dehydrogenase: AFK65_03720; 2-oxoglutarate dehydrogenase E2 component (dihydrolipoamide succinyltransferase): AFK65_06120.
  Indole <=> L-Tryptophan. L-Serine + Indole <=> L-Tryptophan + H2O (R00674, EC 4.2.1.20). Catalysed by tryptophan synthase alpha chain: AFK65_11125; tryptophan synthase beta chain: AFK65_11120.
  S-Adenosyl-L-methionine <=> S-Adenosylmethioninamine. S-Adenosyl-L-methionine + H+ <=> S-Adenosylmethioninamine + CO2 (R00178, EC 4.1.1.50). Catalysed by S-adenosylmethionine decarboxylase: AFK65_03750.
  Shikimate <=> 3-Dehydroshikimate. Shikimate + PQQ <=> 3-Dehydroshikimate + PQQH2 (R02415, EC 1.1.5.8). Catalysed by quinate dehydrogenase (quinone): AFK65_04555.
  Urea <=> Urea-1-carboxylate. ATP + Urea + HCO3- <=> ADP + Orthophosphate + Urea-1-carboxylate (R00774, EC 6.3.4.6). Catalysed by urea/guanidine carboxylase: AFK65_10325.
  Urea-1-carboxylate <=> CO2. Urea-1-carboxylate + H2O <=> 2 CO2 + 2 Ammonia (R00005, EC 3.5.1.54). Catalysed by allophanate hydrolase: AFK65_10330.
  L-Arginine <=> L-Citrulline. L-Arginine + H2O <=> L-Citrulline + Ammonia (R00552, EC 3.5.3.6). Catalysed by arginine deiminase: AFK65_02545.
  L-Arginine <=> Agmatine. L-Arginine <=> Agmatine + CO2 (R00566, EC 4.1.1.19). Catalysed by arginine decarboxylase: AFK65_16080.
  Agmatine <=> Putrescine. Agmatine + H2O <=> Putrescine + Urea (R01157, EC 3.5.3.11). Catalysed by agmatinase: AFK65_16075.
  Prephenate <=> 3-(4-Hydroxyphenyl)pyruvate. Prephenate + NAD+ <=> 3-(4-Hydroxyphenyl)pyruvate + CO2 + NADH + H+ (R01728, EC 1.3.1.12). Catalysed by chorismate mutase / prephenate dehydrogenase: tyrA.
  Isocitrate <=> Oxalosuccinate. Isocitrate + NADP+ <=> Oxalosuccinate + NADPH + H+ (R01899, EC 1.1.1.42). Catalysed by isocitrate dehydrogenase: AFK65_07930.
  Oxalosuccinate <=> 2-Oxoglutarate. Oxalosuccinate <=> 2-Oxoglutarate + CO2 (R00268, EC 1.1.1.42). Catalysed by isocitrate dehydrogenase: AFK65_07930.
  (S)-Malate <=> Oxaloacetate. (S)-Malate + Quinone <=> Oxaloacetate + Hydroquinone (R00361, EC 1.1.5.4). Catalysed by malate dehydrogenase (quinone): AFK65_00705.
  (S)-Malate <=> Fumarate. (S)-Malate <=> Fumarate + H2O (R01082, EC 4.2.1.2). Catalysed by fumarate hydratase, class I: AFK65_09120; fumarate hydratase, class II: fumC (AFK65_09125).
  D-Glucose 1-phosphate <=> alpha-D-Glucose 6-phosphate (R00959, EC 5.4.2.2). Catalysed by phosphoglucomutase: AFK65_05990.
  alpha-D-Glucose 6-phosphate <=> beta-D-Glucose 6-phosphate (R02739, EC 5.1.3.15, 5.3.1.9). Catalysed by glucose-6-phosphate 1-epimerase: AFK65_08185; glucose-6-phosphate isomerase: pgi (AFK65_17705).
  beta-D-Glucose 6-phosphate <=> D-Glucono-1,5-lactone 6-phosphate. beta-D-Glucose 6-phosphate + NADP+ <=> D-Glucono-1,5-lactone 6-phosphate + NADPH + H+ (R02736, EC 1.1.1.363, 1.1.1.49). Catalysed by glucose-6-phosphate 1-dehydrogenase: AFK65_11940.
  D-Glucono-1,5-lactone 6-phosphate <=> 6-Phospho-D-gluconate. D-Glucono-1,5-lactone 6-phosphate + H2O <=> 6-Phospho-D-gluconate (R02035, EC 3.1.1.31). Catalysed by 6-phosphogluconolactonase: AFK65_06290.
  6-Phospho-D-gluconate <=> D-Ribulose 5-phosphate. 6-Phospho-D-gluconate + NADP+ <=> D-Ribulose 5-phosphate + CO2 + NADPH + H+ (R01528, EC 1.1.1.44). Catalysed by 6-phosphogluconate dehydrogenase: AFK65_12820.
  6-Phospho-D-gluconate <=> D-Ribulose 5-phosphate. 6-Phospho-D-gluconate + NAD+ <=> D-Ribulose 5-phosphate + CO2 + NADH + H+ (R10221, EC 1.1.1.343). Catalysed by 6-phosphogluconate dehydrogenase: AFK65_12820.
  beta-D-Glucose 6-phosphate <=> D-Glucono-1,5-lactone 6-phosphate. beta-D-Glucose 6-phosphate + NAD+ <=> D-Glucono-1,5-lactone 6-phosphate + NADH + H+ (R10907, EC 1.1.1.363). Catalysed by glucose-6-phosphate 1-dehydrogenase: AFK65_11940.
  alpha-D-Glucose 6-phosphate <=> beta-D-Fructose 6-phosphate (R02740, EC 5.3.1.9). Catalysed by glucose-6-phosphate isomerase: pgi.
  alpha-D-Glucose 6-phosphate <=> D-Fructose 6-phosphate (R13199, EC 5.3.1.9). Catalysed by glucose-6-phosphate isomerase: pgi.
  D-Glucose 1-phosphate <=> D-Glucose 6-phosphate (R08639, EC 5.4.2.2). Catalysed by phosphoglucomutase: AFK65_05990.
  D-Glucose 6-phosphate <=> D-Glucose. ATP + D-Glucose <=> ADP + D-Glucose 6-phosphate (R00299, EC 2.7.1.2). Catalysed by glucokinase: glk (AFK65_14095).
  D-Gluconic acid <=> 6-Phospho-D-gluconate. ATP + D-Gluconic acid <=> ADP + 6-Phospho-D-gluconate (R01737, EC 2.7.1.12). Catalysed by gluconokinase: gntK (AFK65_18485).
  D-Glucose <=> D-Glucono-1,5-lactone. D-Glucose + Ubiquinone <=> D-Glucono-1,5-lactone + Ubiquinol (R06620, EC 1.1.5.2). Catalysed by quinoprotein glucose dehydrogenase: AFK65_03770.
  D-Glucose 6-phosphate <=> D-Fructose 6-phosphate (R00771, EC 5.3.1.9). Catalysed by glucose-6-phosphate isomerase: pgi.
  1D-myo-Inositol 3-phosphate <=> myo-Inositol. 1D-myo-Inositol 3-phosphate + H2O <=> myo-Inositol + Orthophosphate (R01187, EC 3.1.3.25). Catalysed by myo-inositol-1(or 4)-monophosphatase: AFK65_14725.
  myo-Inositol <=> 2,4,6/3,5-Pentahydroxycyclohexanone. myo-Inositol + NAD+ <=> 2,4,6/3,5-Pentahydroxycyclohexanone + NADH + H+ (R01183, EC 1.1.1.18). Catalysed by myo-inositol 2-dehydrogenase / D-chiro-inositol 1-dehydrogenase: AFK65_04475.
  Starch <=> D-Glucose 1-phosphate. Starch + Orthophosphate <=> Amylose + D-Glucose 1-phosphate (R02111, EC 2.4.1.1). Catalysed by glycogen phosphorylase: AFK65_18395, AFK65_18435; 4-alpha-glucanotransferase: malQ (AFK65_18390).
  Starch <=> Maltose + Dextrin. Starch <=> Dextrin + Maltose (R02112, EC 3.2.1.1). Catalysed by alpha-amylase: malS (AFK65_19070); maltose alpha-D-glucosyltransferase / alpha-amylase: AFK65_09865.
  Maltodextrin <=> Maltose. Maltodextrin + H2O <=> Maltose (R11262, EC 3.2.1.1). Catalysed by alpha-amylase: malS; maltose alpha-D-glucosyltransferase / alpha-amylase: AFK65_09865.
  alpha,alpha-Trehalose <=> D-Glucose. alpha,alpha-Trehalose + H2O <=> 2 D-Glucose (R00010, EC 3.2.1.28). Catalysed by alpha,alpha-trehalase: treF (AFK65_10180), treA (AFK65_11555).
  L-Homoserine <=> O-Succinyl-L-homoserine. Succinyl-CoA + L-Homoserine <=> CoA + O-Succinyl-L-homoserine (R01777, EC 2.3.1.46). Catalysed by homoserine O-succinyltransferase/O-acetyltransferase: AFK65_17795.
  O-Succinyl-L-homoserine <=> Succinate + L-Cystathionine. O-Succinyl-L-homoserine + L-Cysteine <=> L-Cystathionine + Succinate (R03260, EC 2.5.1.48). Catalysed by cystathionine gamma-synthase: AFK65_00685.
  Succinate <=> Succinyl-CoA. ATP + Succinate + CoA <=> ADP + Orthophosphate + Succinyl-CoA (R00405, EC 6.2.1.5). Catalysed by succinyl-CoA synthetase alpha subunit: AFK65_06130; succinyl-CoA synthetase beta subunit: sucC (AFK65_06125).
  Succinate <=> Fumarate. Quinone + Succinate <=> Hydroquinone + Fumarate (R02164, EC 1.3.5.1). Catalysed by succinate dehydrogenase flavoprotein subunit: sdhA (AFK65_06105); succinate dehydrogenase iron-sulfur subunit: sdhB (AFK65_06110); succinate dehydrogenase cytochrome b subunit: sdhC (AFK65_06095); succinate dehydrogenase membrane anchor subunit: sdhD (AFK65_06100); succinate dehydrogenase flavoprotein subunit: AFK65_17295; succinate dehydrogenase iron-sulfur subunit: AFK65_17300; succinate dehydrogenase subunit C: AFK65_17305; succinate dehydrogenase subunit D: AFK65_17310.
  L-Threonine <=> Glycine. L-Threonine <=> Glycine + Acetaldehyde (R00751, EC 4.1.2.48). Catalysed by threonine aldolase: AFK65_06840.
  L-Threonine <=> 2-Oxobutanoate. L-Threonine <=> 2-Oxobutanoate + Ammonia (R00996, EC 4.3.1.19). Catalysed by threonine dehydratase: AFK65_00865.
  Zeaxanthin <=> Zeaxanthin diglucoside. Zeaxanthin + 2 UDP-glucose <=> Zeaxanthin diglucoside + 2 UDP (R07574, EC 2.4.1.276). Catalysed by zeaxanthin glucosyltransferase: AFK65_16520.
  Fe-coproporphyrin III <=> Coproporphyrin III. Fe-coproporphyrin III + 2 H+ <=> Coproporphyrin III + Fe2+ (R11329, EC 4.99.1.9). Catalysed by protoporphyrin/coproporphyrin ferrochelatase: AFK65_05305.
  Aminofructose 6-phosphate <=> Iminoerythrose 4-phosphate. Aminofructose 6-phosphate + D-Ribose 5-phosphate <=> Iminoerythrose 4-phosphate + Sedoheptulose 7-phosphate (R06590, EC 2.2.1.1). Catalysed by transketolase: AFK65_05455, AFK65_05460, AFK65_14400, AFK65_16065.
  AMP <=> ADP. ATP + AMP <=> 2 ADP (R00127, EC 2.7.4.3). Catalysed by adenylate kinase: adk (AFK65_05285).
  IMP <=> 1-(5'-Phosphoribosyl)-5-formamido-4-imidazolecarboxamide. IMP + H2O <=> 1-(5'-Phosphoribosyl)-5-formamido-4-imidazolecarboxamide (R01127, EC 3.5.4.10). Catalysed by phosphoribosylaminoimidazolecarboxamide formyltransferase / IMP cyclohydrolase: purH (AFK65_01695).
  IMP <=> Xanthosine 5'-phosphate. IMP + NAD+ + H2O <=> Xanthosine 5'-phosphate + NADH + H+ (R01130, EC 1.1.1.205). Catalysed by IMP dehydrogenase: AFK65_14565.
  Xanthosine 5'-phosphate <=> Xanthine. Xanthosine 5'-phosphate + Diphosphate <=> Xanthine + 5-Phospho-alpha-D-ribose 1-diphosphate (R02142, EC 2.4.2.22, 2.4.2.8). Catalysed by hypoxanthine phosphoribosyltransferase: AFK65_03775; xanthine phosphoribosyltransferase: AFK65_04235.
  Xanthosine 5'-phosphate <=> Xanthosine. Xanthosine 5'-phosphate + H2O <=> Xanthosine + Orthophosphate (R02719, EC 3.1.3.5). Catalysed by 5'-nucleotidase: AFK65_05915; 5'/3'-nucleotidase: surE (AFK65_15415); 5'-nucleotidase / UDP-sugar diphosphatase: ushA (AFK65_05320).
  Xanthosine <=> Xanthine. Xanthosine + Orthophosphate <=> Xanthine + alpha-D-Ribose 1-phosphate (R02297, EC 2.4.2.1). Catalysed by purine-nucleoside phosphorylase: deoD (AFK65_03080); purine/pyrimidine-nucleoside phosphorylase: AFK65_04805.
  L-Asparagine <=> L-Aspartate. ATP + L-Aspartate + Ammonia <=> AMP + Diphosphate + L-Asparagine (R00483, EC 6.3.1.1). Catalysed by aspartate--ammonia ligase: AFK65_19780.
  L-Asparagine <=> L-Aspartate. L-Asparagine + H2O <=> L-Aspartate + Ammonia (R00485, EC 3.5.1.1). Catalysed by L-asparaginase: ansA (AFK65_08210).
  Sulfate <=> Adenylyl sulfate. ATP + Sulfate <=> Diphosphate + Adenylyl sulfate (R00529, EC 2.7.7.4). Catalysed by sulfate adenylyltransferase subunit 1: cysN (AFK65_15455); sulfate adenylyltransferase subunit 2: AFK65_15460.
  L-Asparagine <=> L-Aspartate. ATP + L-Aspartate + L-Glutamine + H2O <=> AMP + Diphosphate + L-Asparagine + L-Glutamate (R00578, EC 6.3.5.4). Catalysed by asparagine synthase (glutamine-hydrolysing): asnB (AFK65_05910).
  N-Acetylornithine <=> L-Ornithine. N-Acetylornithine + H2O <=> Acetate + L-Ornithine (R00669, EC 3.5.1.16). Catalysed by acetylornithine deacetylase: AFK65_00735.
  (S)-Lactate <=> Pyruvate. (S)-Lactate + NAD+ <=> Pyruvate + NADH + H+ (R00703, EC 1.1.1.27). Catalysed by L-lactate dehydrogenase: ldh (AFK65_10245).
  Ethanol <=> Acetaldehyde. Ethanol + NADP+ <=> Acetaldehyde + NADPH + H+ (R00746, EC 1.1.1.2). Catalysed by alcohol/geraniol dehydrogenase (NADP+): AFK65_02625; alcohol dehydrogenase (NADP+): AFK65_09950, AFK65_19175.
  Ethanol <=> Acetaldehyde. Ethanol + NAD+ <=> Acetaldehyde + NADH + H+ (R00754, EC 1.1.1.1). Catalysed by S-(hydroxymethyl)glutathione dehydrogenase / alcohol dehydrogenase: AFK65_10605; acetaldehyde dehydrogenase / alcohol dehydrogenase: AFK65_11230; alcohol dehydrogenase, propanol-preferring: AFK65_10745; alcohol dehydrogenase: AFK65_00460.
  5-Phosphoribosylamine <=> 5-Phospho-alpha-D-ribose 1-diphosphate. 5-Phosphoribosylamine + Diphosphate + L-Glutamate <=> L-Glutamine + 5-Phospho-alpha-D-ribose 1-diphosphate + H2O (R01072, EC 2.4.2.14). Catalysed by amidophosphoribosyltransferase: AFK65_13835.
  L-Leucine <=> 4-Methyl-2-oxopentanoate. L-Leucine + 2-Oxoglutarate <=> 4-Methyl-2-oxopentanoate + L-Glutamate (R01090, EC 2.6.1.42). Catalysed by branched-chain amino acid aminotransferase: AFK65_00855.
  alpha-D-Glucose <=> beta-D-Glucose (R01602, EC 5.1.3.3). Catalysed by aldose 1-epimerase: galM (AFK65_06240).
  beta-D-Glucose <=> beta-D-Glucose 6-phosphate. ATP + beta-D-Glucose <=> ADP + beta-D-Glucose 6-phosphate (R01600, EC 2.7.1.2). Catalysed by glucokinase: glk.
  Apo-[acyl-carrier protein] <=> Acyl-carrier protein. CoA + Apo-[acyl-carrier protein] <=> Adenosine 3',5'-bisphosphate + Acyl-carrier protein (R01625, EC 2.7.8.7). Catalysed by holo-[acyl-carrier protein] synthase: acpS (AFK65_14830); enterobactin synthetase component D / holo-[acyl-carrier protein] synthase: AFK65_05595.
  alpha-D-Glucose <=> alpha-D-Glucose 6-phosphate. ATP + alpha-D-Glucose <=> ADP + alpha-D-Glucose 6-phosphate (R01786, EC 2.7.1.2). Catalysed by glucokinase: glk.
  (S)-3-Hydroxybutanoyl-CoA <=> Acetoacetyl-CoA. (S)-3-Hydroxybutanoyl-CoA + NAD+ <=> Acetoacetyl-CoA + NADH + H+ (R01975, EC 1.1.1.35). Catalysed by 3-hydroxyacyl-CoA dehydrogenase / enoyl-CoA hydratase / 3-hydroxybutyryl-CoA epimerase: fadJ (AFK65_13945); 3-hydroxyacyl-CoA dehydrogenase / enoyl-CoA hydratase / 3-hydroxybutyryl-CoA epimerase / enoyl-CoA isomerase: fadB (AFK65_01475).
  N-Acetylornithine <=> N-Acetyl-L-glutamate 5-semialdehyde. N-Acetylornithine + 2-Oxoglutarate <=> N-Acetyl-L-glutamate 5-semialdehyde + L-Glutamate (R02283, EC 2.6.1.11). Catalysed by acetylornithine/N-succinyldiaminopimelate aminotransferase: argD (AFK65_18160).
  Prunasin <=> Mandelonitrile. Prunasin + H2O <=> Mandelonitrile + D-Glucose (R02558, EC 3.2.1.21). Catalysed by beta-glucosidase: AFK65_13165.
  (R,R)-Butane-2,3-diol <=> (R)-Acetoin. (R,R)-Butane-2,3-diol + NAD+ <=> (R)-Acetoin + NADH + H+ (R02946, EC 1.1.1.4). Catalysed by meso-butanediol dehydrogenase / (S,S)-butanediol dehydrogenase / diacetyl reductase: AFK65_14045.
  Prunasin <=> Amygdalin. Prunasin + D-Glucose <=> Amygdalin + H2O (R02985, EC 3.2.1.21). Catalysed by beta-glucosidase: AFK65_13165.
  (S)-3-Hydroxybutanoyl-CoA <=> Crotonoyl-CoA. (S)-3-Hydroxybutanoyl-CoA <=> Crotonoyl-CoA + H2O (R03026, EC 4.2.1.17). Catalysed by 3-hydroxyacyl-CoA dehydrogenase / enoyl-CoA hydratase / 3-hydroxybutyryl-CoA epimerase: fadJ; 3-hydroxyacyl-CoA dehydrogenase / enoyl-CoA hydratase / 3-hydroxybutyryl-CoA epimerase / enoyl-CoA isomerase: fadB.
  (S,S)-Butane-2,3-diol <=> (S)-Acetoin. (S,S)-Butane-2,3-diol + NAD+ <=> (S)-Acetoin + NADH + H+ (R03707, EC 1.1.1.76). Catalysed by meso-butanediol dehydrogenase / (S,S)-butanediol dehydrogenase / diacetyl reductase: AFK65_14045; meso-butanediol dehydrogenase / (S,S)-butanediol dehydrogenase / diacetyl reductase: AFK65_09955.
  5-Phosphoribosylamine <=> 5'-Phosphoribosylglycinamide. ATP + 5-Phosphoribosylamine + Glycine <=> ADP + Orthophosphate + 5'-Phosphoribosylglycinamide (R04144, EC 6.3.4.13). Catalysed by phosphoribosylamine---glycine ligase: AFK65_01690.
  5'-Phosphoribosylglycinamide <=> 5'-Phosphoribosyl-N-formylglycinamide. 10-Formyltetrahydrofolate + 5'-Phosphoribosylglycinamide <=> Tetrahydrofolate + 5'-Phosphoribosyl-N-formylglycinamide (R04325, EC 2.1.2.2). Catalysed by phosphoribosylglycinamide formyltransferase 1: purN (AFK65_14525).
  5'-Phosphoribosyl-N-formylglycinamide <=> 2-(Formamido)-N1-(5'-phosphoribosyl)acetamidine. ATP + 5'-Phosphoribosyl-N-formylglycinamide + L-Glutamine + H2O <=> ADP + Orthophosphate + 2-(Formamido)-N1-(5'-phosphoribosyl)acetamidine + L-Glutamate (R04463, EC 6.3.5.3). Catalysed by phosphoribosylformylglycinamidine synthase: AFK65_14790.
  2-(Formamido)-N1-(5'-phosphoribosyl)acetamidine <=> Aminoimidazole ribotide. ATP + 2-(Formamido)-N1-(5'-phosphoribosyl)acetamidine <=> ADP + Orthophosphate + Aminoimidazole ribotide (R04208, EC 6.3.3.1). Catalysed by phosphoribosylformylglycinamidine cyclo-ligase: AFK65_14520.
  Aminoimidazole ribotide <=> 5-Carboxyamino-1-(5-phospho-D-ribosyl)imidazole. ATP + Aminoimidazole ribotide + HCO3- <=> ADP + Orthophosphate + 5-Carboxyamino-1-(5-phospho-D-ribosyl)imidazole (R07404, EC 6.3.4.18). Catalysed by 5-(carboxyamino)imidazole ribonucleotide synthase: AFK65_05415.
  5-Carboxyamino-1-(5-phospho-D-ribosyl)imidazole <=> 1-(5-Phospho-D-ribosyl)-5-amino-4-imidazolecarboxylate (R07405, EC 5.4.99.18). Catalysed by 5-(carboxyamino)imidazole ribonucleotide mutase: purE (AFK65_05420).
  1-(5-Phospho-D-ribosyl)-5-amino-4-imidazolecarboxylate <=> 1-(5'-Phosphoribosyl)-5-amino-4-(N-succinocarboxamide)-imidazole. ATP + 1-(5-Phospho-D-ribosyl)-5-amino-4-imidazolecarboxylate + L-Aspartate <=> ADP + Orthophosphate + 1-(5'-Phosphoribosyl)-5-amino-4-(N-succinocarboxamide)-imidazole (R04591, EC 6.3.2.6). Catalysed by phosphoribosylaminoimidazole-succinocarboxamide synthase: AFK65_14465.
  1-(5'-Phosphoribosyl)-5-amino-4-(N-succinocarboxamide)-imidazole <=> 1-(5'-Phosphoribosyl)-5-amino-4-imidazolecarboxamide. 1-(5'-Phosphoribosyl)-5-amino-4-(N-succinocarboxamide)-imidazole <=> Fumarate + 1-(5'-Phosphoribosyl)-5-amino-4-imidazolecarboxamide (R04559, EC 4.3.2.2). Catalysed by adenylosuccinate lyase: AFK65_07900.
  1-(5'-Phosphoribosyl)-5-amino-4-imidazolecarboxamide <=> 1-(5'-Phosphoribosyl)-5-formamido-4-imidazolecarboxamide. 10-Formyltetrahydrofolate + 1-(5'-Phosphoribosyl)-5-amino-4-imidazolecarboxamide <=> Tetrahydrofolate + 1-(5'-Phosphoribosyl)-5-formamido-4-imidazolecarboxamide (R04560, EC 2.1.2.3). Catalysed by phosphoribosylaminoimidazolecarboxamide formyltransferase / IMP cyclohydrolase: purH.
  5'-Phosphoribosylglycinamide <=> 5'-Phosphoribosyl-N-formylglycinamide. Formate + ATP + 5'-Phosphoribosylglycinamide <=> ADP + Orthophosphate + 5'-Phosphoribosyl-N-formylglycinamide (R06974, EC 6.3.1.21). Catalysed by phosphoribosylglycinamide formyltransferase 2: AFK65_11925.
  (2S,3S)-3-Hydroxy-2-methylbutanoyl-CoA <=> 2-Methylacetoacetyl-CoA. (2S,3S)-3-Hydroxy-2-methylbutanoyl-CoA + NAD+ <=> 2-Methylacetoacetyl-CoA + NADH + H+ (R04203, EC 1.1.1.35). Catalysed by 3-hydroxyacyl-CoA dehydrogenase / enoyl-CoA hydratase / 3-hydroxybutyryl-CoA epimerase: fadJ; 3-hydroxyacyl-CoA dehydrogenase / enoyl-CoA hydratase / 3-hydroxybutyryl-CoA epimerase / enoyl-CoA isomerase: fadB.
  (2S,3S)-3-Hydroxy-2-methylbutanoyl-CoA <=> 2-Methylbut-2-enoyl-CoA. (2S,3S)-3-Hydroxy-2-methylbutanoyl-CoA <=> 2-Methylbut-2-enoyl-CoA + H2O (R04204, EC 4.2.1.17). Catalysed by 3-hydroxyacyl-CoA dehydrogenase / enoyl-CoA hydratase / 3-hydroxybutyryl-CoA epimerase: fadJ; 3-hydroxyacyl-CoA dehydrogenase / enoyl-CoA hydratase / 3-hydroxybutyryl-CoA epimerase / enoyl-CoA isomerase: fadB.
  2-Octaprenyl-6-methoxy-1,4-benzoquinone <=> 2-Octaprenyl-3-methyl-6-methoxy-1,4-benzoquinone. 2-Octaprenyl-6-methoxy-1,4-benzoquinone + S-Adenosyl-L-methionine <=> 2-Octaprenyl-3-methyl-6-methoxy-1,4-benzoquinone + S-Adenosyl-L-homocysteine (R04990). Catalysed by demethylmenaquinone methyltransferase / 2-methoxy-6-polyprenyl-1,4-benzoquinol methylase: ubiE.
  2-Octaprenyl-3-methyl-5-hydroxy-6-methoxy-1,4-benzoquinone <=> Ubiquinone-8. 2-Octaprenyl-3-methyl-5-hydroxy-6-methoxy-1,4-benzoquinone + S-Adenosyl-L-methionine <=> Ubiquinone-8 + S-Adenosyl-L-homocysteine (R05614, EC 2.1.1.64). Catalysed by 2-polyprenyl-6-hydroxyphenyl methylase / 3-demethylubiquinone-9 3-methyltransferase: AFK65_13535.
  meso-2,3-Butanediol <=> (R)-Acetoin. meso-2,3-Butanediol + NAD+ <=> (R)-Acetoin + NADH + H+ (R10505, EC 1.1.1.-). Catalysed by meso-butanediol dehydrogenase / (S,S)-butanediol dehydrogenase / diacetyl reductase: AFK65_14045; meso-butanediol dehydrogenase / (S,S)-butanediol dehydrogenase / diacetyl reductase: AFK65_09955.
  Links Sinigrin and Sinigrin-6-phosphate. Sinigrin + Protein N(pi)-phospho-L-histidine <=> Sinigrin-6-phosphate + Protein histidine (R13791, EC 2.7.1.-). Catalysed by beta-glucoside PTS system EIICBA component: AFK65_20320, AFK65_20480.
  UDP-glucose <=> D-Glucose 1-phosphate. UTP + D-Glucose 1-phosphate <=> Diphosphate + UDP-glucose (R00289, EC 2.7.7.9). Catalysed by UTP--glucose-1-phosphate uridylyltransferase: AFK65_11255, AFK65_12865.
  D-Fructose <=> D-Fructose 6-phosphate. ATP + D-Fructose <=> ADP + D-Fructose 6-phosphate (R00760, EC 2.7.1.4). Catalysed by fructokinase: AFK65_02370, AFK65_04815.
  Sucrose <=> D-Fructose. Sucrose + H2O <=> D-Fructose + D-Glucose (R00801, EC 3.2.1.20, 3.2.1.26). Catalysed by alpha-glucosidase: AFK65_04850, AFK65_05705, AFK65_06565; beta-fructofuranosidase: AFK65_02355.
  UDP-glucose <=> alpha,alpha'-Trehalose 6-phosphate. UDP-glucose + alpha-D-Glucose 6-phosphate <=> UDP + alpha,alpha'-Trehalose 6-phosphate (R02737, EC 2.4.1.15). Catalysed by trehalose 6-phosphate synthase: AFK65_12195, AFK65_18700.
  alpha,alpha'-Trehalose 6-phosphate <=> alpha,alpha-Trehalose. alpha,alpha'-Trehalose 6-phosphate + H2O <=> alpha,alpha-Trehalose + Orthophosphate (R02778, EC 3.1.3.12). Catalysed by trehalose 6-phosphate phosphatase: AFK65_12200.
  Prephytoene diphosphate <=> all-trans-Phytoene + Diphosphate (R07270, EC 2.5.1.32). Catalysed by 15-cis-phytoene synthase: AFK65_16535.
  Enzyme N6-(dihydrolipoyl)lysine + NAD+ <=> Enzyme N6-(lipoyl)lysine + NADH + H+ (R07618, EC 1.8.1.4). Catalysed by dihydrolipoyl dehydrogenase: AFK65_03720.
  Sinigrin-6-phosphate + H2O <=> Allyl isothiocyanate + Sulfate + D-Glucose 6-phosphate (R13792, EC 3.2.1.86). Catalysed by 6-phospho-beta-glucosidase: AFK65_02900, AFK65_08890, AFK65_15765, AFK65_15960, AFK65_20315.

Other genes on the map
  glpE (AFK65_18415): thiosulfate sulfurtransferase [K02439; EC 2.8.1.1]
  AFK65_07710: phosphate acyltransferase [K03621; EC 2.3.1.274]

Modules complete in this genome
  Valine/isoleucine biosynthesis, pyruvate => valine / 2-oxobutanoate => isoleucine (M00019)
  Cysteine biosynthesis, serine => cysteine (M00021)
  Shikimate pathway, phosphoenolpyruvate + erythrose-4P => chorismate (M00022)
  Tryptophan biosynthesis, chorismate => tryptophan (M00023)
  Phenylalanine biosynthesis, chorismate => phenylpyruvate => phenylalanine (M00024)
  Riboflavin biosynthesis, plants and bacteria, GTP => riboflavin/FMN/FAD (M00125)
  C10-C20 isoprenoid biosynthesis, bacteria (M00364)
  Histidine biosynthesis, PRPP => histidine (M00026)
  Glyoxylate cycle (M00012)
  Menaquinone biosynthesis, chorismate (+ polyprenyl-PP) => menaquinol (M00116)
  Ubiquinone biosynthesis, prokaryotes, chorismate (+ polyprenyl-PP) => ubiquinol (M00117)
  Pantothenate biosynthesis, valine/L-aspartate => pantothenate (M00119)
  Threonine biosynthesis, aspartate => homoserine => threonine (M00018)
  Heme biosynthesis, plants and bacteria, glutamate => heme (M00121)
  C5 isoprenoid biosynthesis, non-mevalonate pathway (M00096)
  Lycopene biosynthesis, geranylgeranyl-PP => lycopene (M00097)
  Trehalose biosynthesis, D-glucose-1P => trehalose (M00565)
  Leucine biosynthesis, 2-oxoisovalerate => 2-oxoisocaproate (M00432)
  Siroheme biosynthesis, glutamyl-tRNA => siroheme (M00846)
